# Lysosome - Pseudoalteromonas sp. R3
KEGG pathway psrr04142
Organism: Pseudoalteromonas sp. R3 (Prokaryotes > Bacteria > other Gammaproteobacteria > Pseudoalteromonas)
Projected from a reference pathway through KEGG orthologs, so not all of it need apply to this organism.
Class: Cellular Processes > Transport and catabolism

## Genes
  ELR70_20740: beta-N-acetylhexosaminidase [K12373; EC 3.2.1.52]
  ELR70_22550: beta-N-acetylhexosaminidase [K12373; EC 3.2.1.52]
  ELR70_14430: serine/threonine protein phosphatase [K14379; EC 3.1.3.2]
